Pathway: Microbial metabolism in diverse environments - Campylobacter subantarcticus LMG 24377
KEGG pathway csf01120
Organism: Campylobacter subantarcticus LMG 24377 (Prokaryotes > Bacteria > Campylobacterota > Campylobacter)
The steps and any description are KEGG's general ones. This genome's genes are matched to them by orthology.
Class: Pathway map

[Pentose phosphate pathway, non-oxidative phase, fructose-6P => ribose-5P (module M00007, complete in this genome)]
(1) D-Fructose 6-phosphate + D-Glyceraldehyde 3-phosphate <=> D-Erythrose 4-phosphate + D-Xylulose 5-phosphate (R01067, EC 2.2.1.1). Catalysed by transketolase: tkt (CSUB8523_0121).
(2) D-Erythrose 4-phosphate + D-Fructose 6-phosphate <=> Sedoheptulose 7-phosphate + D-Glyceraldehyde 3-phosphate. Sedoheptulose 7-phosphate + D-Glyceraldehyde 3-phosphate <=> D-Erythrose 4-phosphate + D-Fructose 6-phosphate (R08575, EC 2.2.1.2). Catalysed by transaldolase: tal (CSUB8523_1644).
(3) Sedoheptulose 7-phosphate + D-Glyceraldehyde 3-phosphate <=> D-Ribose 5-phosphate + D-Xylulose 5-phosphate (R01641, EC 2.2.1.1). Catalysed by transketolase: tkt.
(4) D-Xylulose 5-phosphate <=> D-Ribulose 5-phosphate. D-Ribulose 5-phosphate <=> D-Xylulose 5-phosphate (R01529, EC 5.1.3.1). Catalysed by ribulose-phosphate 3-epimerase: rpe (CSUB8523_1299).
(5) D-Ribulose 5-phosphate <=> D-Ribose 5-phosphate. D-Ribose 5-phosphate <=> D-Ribulose 5-phosphate (R01056, EC 5.3.1.6). Catalysed by ribose 5-phosphate isomerase B: rpiB (CSUB8523_0817).

[Dissimilatory nitrate reduction, nitrate => ammonia (module M00530, complete in this genome)]
(1) Nitrate => Nitrite. Nitrite + Acceptor + H2O <=> Nitrate + Reduced acceptor (R00798, EC 1.7.99.-). Catalysed by nitrate reductase (cytochrome): napA (CSUB8523_1289); nitrate reductase (cytochrome), electron transfer subunit: napB (CSUB8523_1286). Alternatively: 2 Ferrocytochrome + Nitrate <=> 2 Ferricytochrome + Nitrite + H2O (R03071, EC 1.9.6.1). Catalysed by nitrate reductase (cytochrome): napA.
(2) Nitrite <=> Ammonia. Ammonia + 2 H2O + 6 Ferricytochrome c <=> Nitrite + 6 Ferrocytochrome c + 6 H+ (R05712, EC 1.7.2.2). Catalysed by nitrite reductase (cytochrome c-552): nrfA (CSUB8523_1295); cytochrome c nitrite reductase small subunit: nrfH (CSUB8523_1294).

[Phosphate acetyltransferase-acetate kinase pathway, acetyl-CoA => acetate (module M00579, complete in this genome)]
(1) Acetyl-CoA <=> Acetyl phosphate. Acetyl-CoA + Orthophosphate <=> CoA + Acetyl phosphate (R00230, EC 2.3.1.8). Catalysed by phosphate acetyltransferase: pta (CSUB8523_0767).
(2) Acetyl phosphate <=> Acetate. ATP + Acetate <=> ADP + Acetyl phosphate (R00315, EC 2.7.2.1). Catalysed by acetate kinase: ackA (CSUB8523_0768).

[Reductive pentose phosphate cycle (Calvin cycle) (module M00165, partly present)]
(1) CO2 + D-Ribulose 1,5-bisphosphate <=> 3-Phospho-D-glycerate. Reaction R00024. No gene is listed for this step.
(2) 3-Phospho-D-glycerate <=> 3-Phospho-D-glyceroyl phosphate. ATP + 3-Phospho-D-glycerate <=> ADP + 3-Phospho-D-glyceroyl phosphate (R01512, EC 2.7.2.3). Catalysed by phosphoglycerate kinase: pgk (CSUB8523_0436).
(3) 3-Phospho-D-glyceroyl phosphate <=> D-Glyceraldehyde 3-phosphate. D-Glyceraldehyde 3-phosphate + Orthophosphate + NAD+ <=> 3-Phospho-D-glyceroyl phosphate + NADH + H+ (R01061, EC 1.2.1.12). Catalysed by glyceraldehyde 3-phosphate dehydrogenase (phosphorylating): gapA (CSUB8523_0437).
(4) D-Glyceraldehyde 3-phosphate <=> Glycerone phosphate (R01015, EC 5.3.1.1). Catalysed by triosephosphate isomerase (TIM): tpiA (CSUB8523_0435).
(5) D-Glyceraldehyde 3-phosphate + Glycerone phosphate <=> D-Fructose 1,6-bisphosphate. D-Fructose 1,6-bisphosphate <=> Glycerone phosphate + D-Glyceraldehyde 3-phosphate (R01068, EC 4.1.2.13). Catalysed by fructose-bisphosphate aldolase, class II: fbaA (CSUB8523_1182).
(6) D-Fructose 1,6-bisphosphate <=> D-Fructose 6-phosphate. D-Fructose 1,6-bisphosphate + H2O <=> D-Fructose 6-phosphate + Orthophosphate (R00762, EC 3.1.3.11). Catalysed by fructose-1,6-bisphosphatase I: fbp (CSUB8523_0857).
(7) D-Fructose 6-phosphate + D-Glyceraldehyde 3-phosphate <=> D-Erythrose 4-phosphate + D-Xylulose 5-phosphate. Reaction R01067 (tkt), as in step 1 of module M00007.
(8) D-Erythrose 4-phosphate + Glycerone phosphate <=> Sedoheptulose 1,7-bisphosphate. Sedoheptulose 1,7-bisphosphate <=> Glycerone phosphate + D-Erythrose 4-phosphate (R01829, EC 4.1.2.13). Catalysed by fructose-bisphosphate aldolase, class II: fbaA.
(9) From the product of step 7: D-Erythrose 4-phosphate + D-Fructose 6-phosphate <=> Sedoheptulose 7-phosphate + D-Glyceraldehyde 3-phosphate. Reaction R08575 (tal), as in step 2 of module M00007.
(10) From the product of step 8: Sedoheptulose 1,7-bisphosphate <=> Sedoheptulose 7-phosphate. Reaction R01845. No gene is listed for this step.
(11) Sedoheptulose 7-phosphate + D-Glyceraldehyde 3-phosphate <=> D-Ribose 5-phosphate + D-Xylulose 5-phosphate. Reaction R01641 (tkt), as in step 3 of module M00007.
(12) D-Ribose 5-phosphate <=> D-Ribulose 5-phosphate. Reaction R01056 (rpiB), as in step 5 of module M00007.
(13) From the product of step 11: D-Xylulose 5-phosphate <=> D-Ribulose 5-phosphate. Reaction R01529 (rpe), as in step 4 of module M00007.
(14) D-Ribulose 5-phosphate <=> D-Ribulose 1,5-bisphosphate. Reaction R01523. No gene is listed for this step.

[Pentose phosphate pathway (Pentose phosphate cycle) (module M00004, partly present)]
(1) beta-D-Glucose 6-phosphate <=> D-Glucono-1,5-lactone 6-phosphate. Reaction R02736 or R10907. No gene is listed for this step.
(2) D-Glucono-1,5-lactone 6-phosphate <=> 6-Phospho-D-gluconate. Reaction R02035. No gene is listed for this step.
(3) 6-Phospho-D-gluconate <=> D-Ribulose 5-phosphate. Reaction R01528 or R10221. No gene is listed for this step.
(4) D-Ribulose 5-phosphate <=> D-Xylulose 5-phosphate. Reaction R01529 (rpe), as in step 4 of module M00007.
(5) From the product of step 3: D-Ribulose 5-phosphate <=> D-Ribose 5-phosphate. Reaction R01056 (rpiB), as in step 5 of module M00007.
(6) D-Ribose 5-phosphate + D-Xylulose 5-phosphate <=> Sedoheptulose 7-phosphate + D-Glyceraldehyde 3-phosphate. Reaction R01641 (tkt), as in step 3 of module M00007.
(7) Sedoheptulose 7-phosphate + D-Glyceraldehyde 3-phosphate <=> D-Erythrose 4-phosphate + D-Fructose 6-phosphate. Reaction R08575 (tal), as in step 2 of module M00007.
(8) D-Erythrose 4-phosphate + D-Xylulose 5-phosphate <=> D-Fructose 6-phosphate + D-Glyceraldehyde 3-phosphate. Reaction R01067 (tkt), as in step 1 of module M00007.
(9) D-Fructose 6-phosphate <=> alpha-D-Glucose 6-phosphate. alpha-D-Glucose 6-phosphate <=> D-Fructose 6-phosphate (R13199, EC 5.3.1.9). Catalysed by glucose-6-phosphate isomerase: pgi (CSUB8523_0255).
(10) alpha-D-Glucose 6-phosphate <=> beta-D-Glucose 6-phosphate (R02739, EC 5.3.1.9). Catalysed by glucose-6-phosphate isomerase: pgi.

[Further reactions]
  Acetyl-CoA <=> Malonyl-CoA. ATP + Acetyl-CoA + HCO3- <=> ADP + Orthophosphate + Malonyl-CoA (R00742, EC 6.4.1.2). Catalysed by acetyl-CoA carboxylase, biotin carboxylase subunit: accC (CSUB8523_1580); acetyl-CoA carboxylase carboxyl transferase subunit alpha: accA (CSUB8523_0301); acetyl-CoA carboxylase carboxyl transferase subunit beta: accD (CSUB8523_0215); acetyl-CoA carboxylase biotin carboxyl carrier protein: accB (CSUB8523_1581).
  Succinate <=> Fumarate. Quinone + Succinate <=> Hydroquinone + Fumarate (R02164, EC 1.3.5.1). Catalysed by succinate dehydrogenase flavoprotein subunit: frdA (CSUB8523_0348); succinate dehydrogenase iron-sulfur subunit: frdB (CSUB8523_0349); succinate dehydrogenase subunit C: frdC (CSUB8523_0347).
  Fumarate <=> (S)-Malate. (S)-Malate <=> Fumarate + H2O (R01082, EC 4.2.1.2). Catalysed by fumarate hydratase, class II: fumC (CSUB8523_0442).
  2-Hydroxymuconate <=> gamma-Oxalocrotonate (R03966, EC 5.3.2.6). Catalysed by 4-oxalocrotonate tautomerase: CSUB8523_1690.
  2-Hydroxy-5-methyl-cis,cis-muconate <=> 2-Oxo-5-methyl-cis-muconate (R05389, EC 5.3.2.6). Catalysed by 4-oxalocrotonate tautomerase: CSUB8523_1690.
  Acetyl-CoA <=> Pyruvate. 2 Reduced ferredoxin + Acetyl-CoA + CO2 + 2 H+ <=> 2 Oxidized ferredoxin + Pyruvate + CoA (R01196, EC 1.2.7.1, 1.2.7.11). Catalysed by 2-oxoglutarate/2-oxoacid ferredoxin oxidoreductase subunit alpha: oorA (CSUB8523_0960); 2-oxoglutarate/2-oxoacid ferredoxin oxidoreductase subunit beta: oorB (CSUB8523_0959); pyruvate-ferredoxin/flavodoxin oxidoreductase: por (CSUB8523_0406).
  Acetyl-CoA <=> Pyruvate. Pyruvate + CoA + Oxidized flavodoxin <=> Acetyl-CoA + CO2 + Reduced flavodoxin (R10866, EC 1.2.8.1). Catalysed by pyruvate-ferredoxin/flavodoxin oxidoreductase: por.
  Pyruvate <=> Oxaloacetate. ATP + Pyruvate + HCO3- <=> ADP + Orthophosphate + Oxaloacetate (R00344, EC 6.4.1.1). Catalysed by pyruvate carboxylase subunit A: pycA (CSUB8523_0612); pyruvate carboxylase subunit B: pycB (CSUB8523_1479).
  Oxaloacetate <=> (S)-Malate. (S)-Malate + NAD+ <=> Oxaloacetate + NADH + H+ (R00342, EC 1.1.1.37). Catalysed by malate dehydrogenase: mdh (CSUB8523_0962).
  Succinyl-CoA <=> 2-Oxoglutarate. 2 Reduced ferredoxin + Succinyl-CoA + CO2 + 2 H+ <=> 2 Oxidized ferredoxin + 2-Oxoglutarate + CoA (R01197, EC 1.2.7.11, 1.2.7.3). Catalysed by 2-oxoglutarate/2-oxoacid ferredoxin oxidoreductase subunit alpha: oorA; 2-oxoglutarate/2-oxoacid ferredoxin oxidoreductase subunit beta: oorB; 2-oxoglutarate ferredoxin oxidoreductase subunit delta: oorD (CSUB8523_0961); 2-oxoglutarate ferredoxin oxidoreductase subunit gamma: oorC (CSUB8523_0958).
  2-Oxoglutarate <=> L-Glutamate. L-Glutamate + NADP+ + H2O <=> 2-Oxoglutarate + Ammonia + NADPH + H+ (R00248, EC 1.4.1.4). Catalysed by glutamate dehydrogenase (NADP+): gdhA (CSUB8523_1575).
  Glycine <=> L-Serine. 5,10-Methylenetetrahydrofolate + Glycine + H2O <=> Tetrahydrofolate + L-Serine (R00945, EC 2.1.2.1). Catalysed by glycine hydroxymethyltransferase: glyA (CSUB8523_0510).
  2-Phospho-D-glycerate <=> Phosphoenolpyruvate. 2-Phospho-D-glycerate <=> Phosphoenolpyruvate + H2O (R00658, EC 4.2.1.11). Catalysed by enolase 1/2/3: eno (CSUB8523_0156).
  10-Formyltetrahydrofolate <=> 5,10-Methenyltetrahydrofolate. 5,10-Methenyltetrahydrofolate + H2O <=> 10-Formyltetrahydrofolate + H+ (R01655, EC 3.5.4.9). Catalysed by methylenetetrahydrofolate dehydrogenase (NADP+) / methenyltetrahydrofolate cyclohydrolase: folD (CSUB8523_0606).
  5,10-Methenyltetrahydrofolate <=> 5,10-Methylenetetrahydrofolate. 5,10-Methylenetetrahydrofolate + NADP+ <=> 5,10-Methenyltetrahydrofolate + NADPH (R01220, EC 1.5.1.5). Catalysed by methylenetetrahydrofolate dehydrogenase (NADP+) / methenyltetrahydrofolate cyclohydrolase: folD.
  (2R)-3-Sulfolactate <=> 3-Sulfopyruvate. (2R)-3-Sulfolactate + NAD+ <=> 3-Sulfopyruvate + NADH + H+ (R07136, EC 1.1.1.37). Catalysed by malate dehydrogenase: mdh.
  L-Aspartate <=> 4-Phospho-L-aspartate. ATP + L-Aspartate <=> ADP + 4-Phospho-L-aspartate (R00480, EC 2.7.2.4). Catalysed by aspartate kinase: lysC (CSUB8523_0802).
  4-Phospho-L-aspartate <=> L-Aspartate 4-semialdehyde. L-Aspartate 4-semialdehyde + Orthophosphate + NADP+ <=> 4-Phospho-L-aspartate + NADPH + H+ (R02291, EC 1.2.1.11). Catalysed by aspartate-semialdehyde dehydrogenase: asd (CSUB8523_0550).
  Oxaloacetate <=> Phosphoenolpyruvate. ATP + Oxaloacetate <=> ADP + Phosphoenolpyruvate + CO2 (R00341, EC 4.1.1.49). Catalysed by phosphoenolpyruvate carboxykinase (ATP): pckA (CSUB8523_1478).
  (S)-Malate <=> Pyruvate + CO2. (S)-Malate + NADP+ <=> Pyruvate + CO2 + NADPH + H+ (R00216, EC 1.1.1.40). Catalysed by malate dehydrogenase (oxaloacetate-decarboxylating)(NADP+): mez (CSUB8523_1577).
  Sulfate <=> Adenylyl sulfate. ATP + Sulfate <=> Diphosphate + Adenylyl sulfate (R00529, EC 2.7.7.4). Catalysed by sulfate adenylyltransferase: sat (CSUB8523_0248).
  (S)-Malate <=> Oxaloacetate. (S)-Malate + Quinone <=> Oxaloacetate + Hydroquinone (R00361, EC 1.1.5.4). Catalysed by malate dehydrogenase (quinone): mqo (CSUB8523_0501).
  Glycolate <=> Glyoxylate. Glycolate + Oxygen <=> Glyoxylate + Hydrogen peroxide (R00475, EC 1.1.3.15). Catalysed by glycolate dehydrogenase FAD-linked subunit: CSUB8523_1501; glycolate dehydrogenase iron-sulfur subunit: glpC (CSUB8523_1403).
  Glycolate <=> Glyoxylate. Glycolate + Acceptor <=> Glyoxylate + Reduced acceptor (R00476, EC 1.1.99.14). Catalysed by glycolate dehydrogenase FAD-linked subunit: CSUB8523_1501; glycolate dehydrogenase iron-sulfur subunit: glpC.
  Pyruvate <=> Phosphoenolpyruvate. ATP + Pyruvate <=> ADP + Phosphoenolpyruvate (R00200, EC 2.7.1.40). Catalysed by pyruvate kinase: pykF (CSUB8523_0500).
  L-Glutamate <=> L-Glutamyl-tRNA(Glu). tRNA(Glu) + L-Glutamate + ATP <=> L-Glutamyl-tRNA(Glu) + Diphosphate + AMP (R05578, EC 6.1.1.17). Catalysed by glutamyl-tRNA synthetase: gltX2 (CSUB8523_1578).
  L-Glutamyl-tRNA(Glu) <=> (S)-4-Amino-5-oxopentanoate. L-Glutamyl-tRNA(Glu) + NADPH + H+ <=> (S)-4-Amino-5-oxopentanoate + tRNA(Glu) + NADP+ (R04109, EC 1.2.1.70). Catalysed by glutamyl-tRNA reductase: hemA (CSUB8523_0908).
  (S)-4-Amino-5-oxopentanoate <=> 5-Aminolevulinate. 5-Aminolevulinate <=> (S)-4-Amino-5-oxopentanoate (R02272, EC 5.4.3.8). Catalysed by glutamate-1-semialdehyde 2,1-aminomutase: hemL (CSUB8523_0604).
  5-Aminolevulinate <=> Porphobilinogen. 2 5-Aminolevulinate <=> Porphobilinogen + 2 H2O (R00036, EC 4.2.1.24). Catalysed by porphobilinogen synthase: hemB (CSUB8523_1400).
  Porphobilinogen <=> Hydroxymethylbilane. 4 Porphobilinogen + H2O <=> Hydroxymethylbilane + 4 Ammonia (R00084, EC 2.5.1.61). Catalysed by hydroxymethylbilane synthase: hemC (CSUB8523_0905).
  Hydroxymethylbilane <=> Uroporphyrinogen III. Hydroxymethylbilane <=> Uroporphyrinogen III + H2O (R03165, EC 4.2.1.75). Catalysed by uroporphyrinogen-III synthase: hemD (CSUB8523_1391).
  3-Phospho-D-glycerate <=> 3-Phosphonooxypyruvate. 3-Phospho-D-glycerate + NAD+ <=> 3-Phosphonooxypyruvate + NADH + H+ (R01513, EC 1.1.1.95). Catalysed by D-3-phosphoglycerate dehydrogenase / 2-oxoglutarate reductase: serA (CSUB8523_1470).
  D-Ribose 5-phosphate <=> 5-Phospho-alpha-D-ribose 1-diphosphate. ATP + D-Ribose 5-phosphate <=> AMP + 5-Phospho-alpha-D-ribose 1-diphosphate (R01049, EC 2.7.6.1). Catalysed by ribose-phosphate pyrophosphokinase: prs (CSUB8523_1553).
  D-Lysine <=> 6-Amino-2-oxohexanoate. D-Lysine + 2-Oxo acid <=> 6-Amino-2-oxohexanoate + D-Amino acid (R02851, EC 2.6.1.21). Catalysed by D-alanine transaminase: CSUB8523_1449.
  L-Serine <=> O-Acetyl-L-serine. L-Serine + Acetyl-CoA <=> O-Acetyl-L-serine + CoA (R00586, EC 2.3.1.30). Catalysed by serine O-acetyltransferase: cysE (CSUB8523_0885).
  Hydrogen sulfide + O-Acetyl-L-serine <=> Acetate + L-Cysteine. O-Acetyl-L-serine + Hydrogen sulfide <=> L-Cysteine + Acetate (R00897, EC 2.5.1.47). Catalysed by cysteine synthase: cysK (CSUB8523_1507).
  L-Serine <=> 5,10-Methylenetetrahydromethanopterin. L-Serine + 5,6,7,8-Tetrahydromethanopterin <=> 5,10-Methylenetetrahydromethanopterin + Glycine + H2O (R09099, EC 2.1.2.1). Catalysed by glycine hydroxymethyltransferase: glyA.
  2-Phospho-D-glycerate <=> 3-Phospho-D-glycerate (R01518, EC 5.4.2.11, 5.4.2.12). Catalysed by 2,3-bisphosphoglycerate-dependent phosphoglycerate mutase: CSUB8523_1103; 2,3-bisphosphoglycerate-independent phosphoglycerate mutase: pgm (CSUB8523_0281).
  alpha-D-Glucose 6-phosphate <=> beta-D-Fructose 6-phosphate (R02740, EC 5.3.1.9). Catalysed by glucose-6-phosphate isomerase: pgi.
  4-Hydroxybenzoate <=> Phenol. 4-Hydroxybenzoate <=> Phenol + CO2 (R01238, EC 4.1.1.61). Catalysed by flavin prenyltransferase: ubiX (CSUB8523_0878).
  Formate <=> CO2. Formate + NAD+ <=> H+ + CO2 + NADH (R00519, EC 1.17.1.9). Catalysed by formate dehydrogenase major subunit: fdhA (CSUB8523_0375); formate dehydrogenase iron-sulfur subunit: fdhB (CSUB8523_0376); formate dehydrogenase subunit gamma: fdhC (CSUB8523_0368).
  L-Aspartate 4-semialdehyde <=> (2S,4S)-4-Hydroxy-2,3,4,5-tetrahydrodipicolinate. L-Aspartate 4-semialdehyde + Pyruvate <=> (2S,4S)-4-Hydroxy-2,3,4,5-tetrahydrodipicolinate + H2O (R10147, EC 4.3.3.7). Catalysed by 4-hydroxy-tetrahydrodipicolinate synthase: dapA (CSUB8523_0754).
  Ammonia <=> L-Glutamine. ATP + L-Glutamate + Ammonia <=> ADP + Orthophosphate + L-Glutamine (R00253, EC 6.3.1.2). Catalysed by glutamine synthetase: glnA (CSUB8523_1277).
  Dimethyl sulfide <=> Dimethyl sulfoxide. Dimethyl sulfide + Menaquinone + H2O <=> Dimethyl sulfoxide + Menaquinol (R09501, EC 1.8.5.3). Catalysed by anaerobic dimethyl sulfoxide reductase subunit A: CSUB8523_1834; anaerobic dimethyl sulfoxide reductase subunit B: CSUB8523_1835.
  3'-Phosphoadenylyl sulfate <=> Adenylyl sulfate. 3'-Phosphoadenylyl sulfate + H2O <=> Adenylyl sulfate + Orthophosphate (R00508, EC 3.1.3.7). Catalysed by 3'(2'), 5'-bisphosphate nucleotidase: cysQ (CSUB8523_0162).
  D-Glucose 1-phosphate <=> UDP-glucose. UTP + D-Glucose 1-phosphate <=> Diphosphate + UDP-glucose (R00289, EC 2.7.7.9). Catalysed by UTP--glucose-1-phosphate uridylyltransferase: galU (CSUB8523_0256).
  O-Phospho-L-serine <=> L-Serine. O-Phospho-L-serine + H2O <=> L-Serine + Orthophosphate (R00582, EC 3.1.3.3). Catalysed by phosphoserine phosphatase: serB (CSUB8523_1645).
  Ethanol <=> Acetaldehyde. Ethanol + NADP+ <=> Acetaldehyde + NADPH + H+ (R00746, EC 1.1.1.2). Catalysed by alcohol dehydrogenase (NADP+): CSUB8523_0355.
  D-Fructose 1-phosphate <=> Glycerone phosphate. D-Fructose 1-phosphate <=> Glycerone phosphate + D-Glyceraldehyde (R02568, EC 4.1.2.13). Catalysed by fructose-bisphosphate aldolase, class II: fbaA.
  D-Glucose 1-phosphate <=> alpha-D-Glucose 6-phosphate (R00959, EC 5.4.2.2). Catalysed by phosphomannomutase / phosphoglucomutase: CSUB8523_0266.
  L-Homoserine <=> O-Phospho-L-homoserine. ATP + L-Homoserine <=> ADP + O-Phospho-L-homoserine (R01771, EC 2.7.1.39). Catalysed by homoserine kinase: thrB (CSUB8523_0221).
  O-Phospho-L-homoserine <=> L-Threonine. O-Phospho-L-homoserine + H2O <=> L-Threonine + Orthophosphate (R01466, EC 4.2.3.1). Catalysed by threonine synthase: thrC (CSUB8523_1167).
  L-Homoserine <=> L-Aspartate 4-semialdehyde. L-Homoserine + NAD+ <=> L-Aspartate 4-semialdehyde + NADH + H+ (R01773, EC 1.1.1.3). Catalysed by homoserine dehydrogenase: hom (CSUB8523_1701).
  L-Homoserine <=> L-Aspartate 4-semialdehyde. L-Homoserine + NADP+ <=> L-Aspartate 4-semialdehyde + NADPH + H+ (R01775, EC 1.1.1.3). Catalysed by homoserine dehydrogenase: hom.
  Trimethylamine N-oxide <=> Trimethylamine. Trimethylamine + 2 Ferricytochrome c + H2O <=> Trimethylamine N-oxide + 2 Ferrocytochrome c + 2 H+ (R02560, EC 1.7.2.3). Catalysed by trimethylamine-N-oxide reductase (cytochrome c): CSUB8523_0448, CSUB8523_1746.
  N-Succinyl-LL-2,6-diaminoheptanedioate <=> LL-2,6-Diaminoheptanedioate. N-Succinyl-LL-2,6-diaminoheptanedioate + H2O <=> Succinate + LL-2,6-Diaminoheptanedioate (R02734, EC 3.5.1.18). Catalysed by succinyl-diaminopimelate desuccinylase: dapE (CSUB8523_1423).
  LL-2,6-Diaminoheptanedioate <=> meso-2,6-Diaminoheptanedioate (R02735, EC 5.1.1.7). Catalysed by diaminopimelate epimerase: dapF (CSUB8523_0058).
  meso-2,6-Diaminoheptanedioate <=> L-Lysine. meso-2,6-Diaminoheptanedioate <=> L-Lysine + CO2 (R00451, EC 4.1.1.20). Catalysed by diaminopimelate decarboxylase: lysA (CSUB8523_1640).
  L-Fuculose 1-phosphate <=> (S)-Lactaldehyde + Glycerone phosphate. L-Fuculose 1-phosphate <=> Glycerone phosphate + (S)-Lactaldehyde (R02262, EC 4.1.2.17). Catalysed by L-fuculose-phosphate aldolase: CSUB8523_1454.
  D-Allose 6-phosphate <=> D-Allulose 6-phosphate (R09030, EC 5.3.1.6). Catalysed by ribose 5-phosphate isomerase B: rpiB.
  O-Phospho-L-serine <=> 3-Phosphonooxypyruvate. O-Phospho-L-serine + 2-Oxoglutarate <=> 3-Phosphonooxypyruvate + L-Glutamate (R04173, EC 2.6.1.52). Catalysed by phosphoserine aminotransferase: serC (CSUB8523_1628).
  2,3,4,5-Tetrahydrodipicolinate <=> (2S,4S)-4-Hydroxy-2,3,4,5-tetrahydrodipicolinate. 2,3,4,5-Tetrahydrodipicolinate + NAD+ + H2O <=> (2S,4S)-4-Hydroxy-2,3,4,5-tetrahydrodipicolinate + NADH + H+ (R04198, EC 1.17.1.8). Catalysed by 4-hydroxy-tetrahydrodipicolinate reductase: dapB (CSUB8523_1696).
  2,3,4,5-Tetrahydrodipicolinate <=> (2S,4S)-4-Hydroxy-2,3,4,5-tetrahydrodipicolinate. 2,3,4,5-Tetrahydrodipicolinate + NADP+ + H2O <=> (2S,4S)-4-Hydroxy-2,3,4,5-tetrahydrodipicolinate + NADPH + H+ (R04199, EC 1.17.1.8). Catalysed by 4-hydroxy-tetrahydrodipicolinate reductase: dapB.
  2,3,4,5-Tetrahydrodipicolinate <=> N-Succinyl-2-L-amino-6-oxoheptanedioate. Succinyl-CoA + 2,3,4,5-Tetrahydrodipicolinate + H2O <=> CoA + N-Succinyl-2-L-amino-6-oxoheptanedioate (R04365, EC 2.3.1.117). Catalysed by 2,3,4,5-tetrahydropyridine-2,6-dicarboxylate N-succinyltransferase: dapD (CSUB8523_0252).
  Phenylacetonitrile <=> Phenylacetic acid. Phenylacetonitrile + 2 H2O <=> Phenylacetic acid + Ammonia (R07855, EC 3.5.5.1). Catalysed by nitrilase: CSUB8523_1432.
  Benzonitrile <=> Benzoate. Benzonitrile + 2 H2O <=> Benzoate + Ammonia (R05591, EC 3.5.5.1). Catalysed by nitrilase: CSUB8523_1432.

[Modules complete in this genome]
  Pentose phosphate pathway, non-oxidative phase, fructose-6P => ribose-5P (M00007)
  Dissimilatory nitrate reduction, nitrate => ammonia (M00530)
  Phosphate acetyltransferase-acetate kinase pathway, acetyl-CoA => acetate (M00579)
